1267754.3 (emmamglass/Bacterial_Pathogens_GENRE_Database): Biotin metabolism
Organism: Corynebacterium urealyticum DSM 7111
4 reactions and 3 genes.
The model file names no subsystems; reactions are grouped by the subsystem or pathway that their identifiers have in BiGG, VMH, KEGG or MetaCyc, so a group may be only a fragment of its pathway.
Gene identifiers with a prefix, such as sgl:SG1466, appear to be sequence matches in KEGG and can belong to other species.

- 7-8-Diaminononanoate + ATP + CO2 → Dethiobiotin + ADP + Phosphate + 3 H+ in the cytosol. 7,8-Diaminononanoate:carbon-dioxide cyclo-ligase (EC 6.3.3.3), encoded by sgl:SG1466.
- BIOT + ATP → Biotinyl-5-AMP + PPi in the cytosol. Biotin:CoA ligase (AMP-forming) (EC 6.2.1.11, 6.3.4.10, 6.3.4.11), encoded by cua:CU7111_0445.
- Apo-[carboxylase] + Biotinyl-5-AMP ⇌ AMP + 2 H+ + Holo-[carboxylase] in the cytosol. Biotinyl-5'-AMP:apo-[carboxylase] ligase (AMP-forming) (EC 6.3.4.10, 6.3.4.11, 6.3.4.15), encoded by cua:CU7111_0445.
- S-Adenosyl-L-methionine + Malonyl-CoA ⇌ Malonyl-CoA methyl ester + S-Adenosyl-homocysteine in the cytosol. S-Adenosyl-L-Methionine:Malonyl-Coa O-Methyltransferase (EC 2.1.1.197), encoded by mff:MFFC18_50120.

Genes: sgl:SG1466, cua:CU7111_0445, mff:MFFC18_50120